One subsystem of Path2Models BMID000000140268, a genome-scale metabolic model of Salmonella enterica subsp. enterica serovar Typhi str. Ty2: 1 reaction and 4 genes.
The model assigns no subsystems; reactions are grouped by the KEGG pathway of their KEGG reaction, so a group may be only a fragment of its pathway. Arrows are two-way because the pipeline did not curate directions.

1. Acetyl-CoA:carbon-dioxide ligase (ADP-forming), EC 6.4.1.2
   H(+) + malonyl-CoA(5-) + ADP + phosphate <=> acetyl-CoA(4-) + ATP + bicarbonate  (intracellular)
   Genes: t0233 or t0498 or t3294 or t3295

Subsystem: Tetracycline biosynthesis